A KEGG organism pathway
Organism: Haloplanus rubicundus CBA1113 (Prokaryotes > Archaea > Methanobacteriota > Haloplanus) (part 1 of 2)
Genes are placed on KEGG's reference pathway by orthology. The organism may not use every step.

Reaction sequence 1:
Step 1: 5-Amino-6-(1-D-ribitylamino)uracil <=> 5-Amino-5-(4-hydroxybenzyl)-6-(D-ribitylimino)-5,6-dihydrouracil. 5-Amino-6-(1-D-ribitylamino)uracil + L-Tyrosine + S-Adenosyl-L-methionine <=> 5-Amino-5-(4-hydroxybenzyl)-6-(D-ribitylimino)-5,6-dihydrouracil + Iminoglycine + L-Methionine + 5'-Deoxyadenosine (R12161, EC 2.5.1.147). Catalysed by 5-amino-6-(D-ribitylamino)uracil---L-tyrosine 4-hydroxyphenyl transferase: DU500_00025.
Step 2: 5-Amino-5-(4-hydroxybenzyl)-6-(D-ribitylimino)-5,6-dihydrouracil <=> 7,8-Didemethyl-8-hydroxy-5-deazariboflavin. 5-Amino-5-(4-hydroxybenzyl)-6-(D-ribitylimino)-5,6-dihydrouracil + S-Adenosyl-L-methionine <=> 7,8-Didemethyl-8-hydroxy-5-deazariboflavin + Ammonia + L-Methionine + 5'-Deoxyadenosine (R12162, EC 4.3.1.32). Catalysed by 7,8-didemethyl-8-hydroxy-5-deazariboflavin synthase: DU500_00010.
Step 3: New starting compound: (2S)-2-Phospholactate <=> (2S)-Lactyl-2-diphospho-5'-guanosine. (2S)-2-Phospholactate + GTP <=> (2S)-Lactyl-2-diphospho-5'-guanosine + Diphosphate (R09397, EC 2.7.7.68). Catalysed by 2-phospho-L-lactate/phosphoenolpyruvate guanylyltransferase: cofC (DU500_00005).
Step 4: (2S)-Lactyl-2-diphospho-5'-guanosine + 7,8-Didemethyl-8-hydroxy-5-deazariboflavin <=> Coenzyme F420-0. 7,8-Didemethyl-8-hydroxy-5-deazariboflavin + (2S)-Lactyl-2-diphospho-5'-guanosine <=> Coenzyme F420-0 + GMP (R09398, EC 2.7.8.28). Catalysed by LPPG:FO 2-phospho-L-lactate transferase: DU500_13495.
Step 5: Coenzyme F420-0 <=> Coenzyme F420-1. Coenzyme F420-0 + GTP + L-Glutamate <=> Coenzyme F420-1 + GDP + Orthophosphate (R09399, EC 6.3.2.31). Catalysed by coenzyme F420-0:L-glutamate ligase / coenzyme F420-1:gamma-L-glutamate ligase: DU500_04155.
Step 6: Coenzyme F420-1 <=> Coenzyme F420. Coenzyme F420-1 + GTP + L-Glutamate <=> Coenzyme F420 + GDP + Orthophosphate (R09400, EC 6.3.2.34). Catalysed by coenzyme F420-0:L-glutamate ligase / coenzyme F420-1:gamma-L-glutamate ligase: DU500_04155.

Reaction sequence 2:
Step 1: Phosphoenolpyruvate + CO2 <=> Oxaloacetate. Orthophosphate + Oxaloacetate <=> H2O + Phosphoenolpyruvate + CO2 (R00345, EC 4.1.1.31). Catalysed by phosphoenolpyruvate carboxylase: DU500_01395.
Step 2: Oxaloacetate <=> (S)-Malate. (S)-Malate + NAD+ <=> Oxaloacetate + NADH + H+ (R00342, EC 1.1.1.37). Catalysed by malate dehydrogenase: DU500_02885.

Reaction sequence 3 (genes listed for only part of it):
Step 1: Acetyl-CoA <=> Pyruvate. 2 Reduced ferredoxin + Acetyl-CoA + CO2 + 2 H+ <=> 2 Oxidized ferredoxin + Pyruvate + CoA (R01196, EC 1.2.7.1, 1.2.7.11). Catalysed by pyruvate ferredoxin oxidoreductase alpha subunit: DU500_09330; pyruvate ferredoxin oxidoreductase beta subunit: DU500_09325; 2-oxoglutarate/2-oxoacid ferredoxin oxidoreductase subunit alpha: DU500_09840; 2-oxoglutarate/2-oxoacid ferredoxin oxidoreductase subunit beta: DU500_09835.
Step 2: Pyruvate <=> Phosphoenolpyruvate. ATP + Pyruvate + H2O <=> AMP + Phosphoenolpyruvate + Orthophosphate (R00199, EC 2.7.9.2). Catalysed by pyruvate, water dikinase: DU500_03130, DU500_06645.
Step 3: Phosphoenolpyruvate <=> Oxaloacetate. Reaction R00345 (DU500_01395), as in step 1 of reaction sequence 2.
Step 4: Oxaloacetate <=> (S)-Malate. Reaction R00342 (DU500_02885), as in step 2 of reaction sequence 2.
Step 5: (S)-Malate <=> Fumarate. (S)-Malate <=> Fumarate + H2O (R01082, EC 4.2.1.2). Catalysed by fumarate hydratase, class II: DU500_15630.
Step 6: Fumarate <=> Succinate. Quinone + Succinate <=> Hydroquinone + Fumarate (R02164, EC 1.3.5.1). Catalysed by succinate dehydrogenase flavoprotein subunit: DU500_05885, DU500_16425; succinate dehydrogenase iron-sulfur subunit: DU500_16420; succinate dehydrogenase cytochrome b subunit: sdhC (DU500_16410); succinate dehydrogenase membrane anchor subunit: DU500_16415.
Step 7: Succinate <=> Succinyl-CoA. ATP + Succinate + CoA <=> ADP + Orthophosphate + Succinyl-CoA (R00405, EC 6.2.1.5). Catalysed by succinyl-CoA synthetase alpha subunit: DU500_13420; succinyl-CoA synthetase beta subunit: DU500_13425.
Step 8: Succinyl-CoA <=> 2-Oxoglutarate. 2 Reduced ferredoxin + Succinyl-CoA + CO2 + 2 H+ <=> 2 Oxidized ferredoxin + 2-Oxoglutarate + CoA (R01197, EC 1.2.7.11, 1.2.7.3). Catalysed by 2-oxoglutarate/2-oxoacid ferredoxin oxidoreductase subunit alpha: DU500_09840; 2-oxoglutarate/2-oxoacid ferredoxin oxidoreductase subunit beta: DU500_09835.
Step 9: 2-Oxoglutarate <=> Isocitrate. Isocitrate + NADP+ <=> 2-Oxoglutarate + CO2 + NADPH + H+ (R00267, EC 1.1.1.42). Catalysed by isocitrate dehydrogenase: icd (DU500_01050).
Step 10: Isocitrate <=> cis-Aconitate. Isocitrate <=> cis-Aconitate + H2O (R01900, EC 4.2.1.3). Catalysed by aconitate hydratase: DU500_04570, DU500_04630.
Step 11: cis-Aconitate <=> Citrate. Citrate <=> cis-Aconitate + H2O (R01325, EC 4.2.1.3). Catalysed by aconitate hydratase: DU500_04570, DU500_04630.
Step 12: Citrate <=> (3S)-Citryl-CoA. Reaction R01322. No gene is listed for this step.
Step 13: (3S)-Citryl-CoA <=> Oxaloacetate + Acetyl-CoA. Reaction R00354. No gene is listed for this step.

Reaction sequence 4 (genes listed for only part of it):
Step 1: Glycine <=> L-Serine. 5,10-Methylenetetrahydrofolate + Glycine + H2O <=> Tetrahydrofolate + L-Serine (R00945, EC 2.1.2.1). Catalysed by glycine hydroxymethyltransferase: DU500_02420, DU500_16020.
Step 2: L-Serine <=> Hydroxypyruvate. L-Serine + Glyoxylate <=> Hydroxypyruvate + Glycine (R00588, EC 2.6.1.45). Catalysed by alanine-glyoxylate transaminase / serine-glyoxylate transaminase / serine-pyruvate transaminase: DU500_09210.
Step 3: Hydroxypyruvate <=> D-Glycerate. Reaction R01388. No gene is listed for this step.
Step 4: D-Glycerate <=> 2-Phospho-D-glycerate. D-Glycerate + ATP <=> 2-Phospho-D-glycerate + ADP (R08572, EC 2.7.1.165). Catalysed by glycerate 2-kinase: DU500_02620, DU500_15260.
Step 5: 2-Phospho-D-glycerate <=> Phosphoenolpyruvate. 2-Phospho-D-glycerate <=> Phosphoenolpyruvate + H2O (R00658, EC 4.2.1.11). Catalysed by enolase 1/2/3: DU500_02615, DU500_06555, DU500_13255.
Step 6: Phosphoenolpyruvate <=> Oxaloacetate. Reaction R00345 (DU500_01395), as in step 1 of reaction sequence 2.
Step 7: Oxaloacetate <=> (S)-Malate. Reaction R00342 (DU500_02885), as in step 2 of reaction sequence 2.
Step 8: (S)-Malate <=> L-Malyl-CoA. Reaction R01256. No gene is listed for this step.
Step 9: L-Malyl-CoA <=> Glyoxylate. Reaction R00473. No gene is listed for this step.
Step 10: Glyoxylate <=> Glycine. Reaction R00588 (DU500_09210), as in step 2 of reaction sequence 4.

Reaction sequence 5 (genes listed for only part of it):
Step 1: D-Gluconic acid <=> 2-Dehydro-3-deoxy-D-gluconate. D-Gluconic acid <=> 2-Dehydro-3-deoxy-D-gluconate + H2O (R01538, EC 4.2.1.140). Catalysed by gluconate/galactonate dehydratase: DU500_05985, DU500_13755.
Step 2: 2-Dehydro-3-deoxy-D-gluconate <=> 2-Dehydro-3-deoxy-6-phospho-D-gluconate. ATP + 2-Dehydro-3-deoxy-D-gluconate <=> ADP + 2-Dehydro-3-deoxy-6-phospho-D-gluconate (R01541, EC 2.7.1.178). Catalysed by 2-dehydro-3-deoxyglucono/galactono-kinase: DU500_01525.
Step 3: 2-Dehydro-3-deoxy-6-phospho-D-gluconate <=> D-Glyceraldehyde 3-phosphate + Pyruvate. Reaction R05605. No gene is listed for this step.
Step 4: D-Glyceraldehyde 3-phosphate <=> 3-Phospho-D-glyceroyl phosphate. D-Glyceraldehyde 3-phosphate + Orthophosphate + NAD+ <=> 3-Phospho-D-glyceroyl phosphate + NADH + H+ (R01061, EC 1.2.1.59). Catalysed by glyceraldehyde-3-phosphate dehydrogenase (NAD(P)+) (phosphorylating): DU500_01365, DU500_03125. Alternatively: D-Glyceraldehyde 3-phosphate + Orthophosphate + NADP+ <=> 3-Phospho-D-glyceroyl phosphate + NADPH + H+ (R01063, EC 1.2.1.59). Catalysed by glyceraldehyde-3-phosphate dehydrogenase (NAD(P)+) (phosphorylating): DU500_01365, DU500_03125.
Step 5: 3-Phospho-D-glyceroyl phosphate <=> 3-Phospho-D-glycerate. ATP + 3-Phospho-D-glycerate <=> ADP + 3-Phospho-D-glyceroyl phosphate (R01512, EC 2.7.2.3). Catalysed by phosphoglycerate kinase: DU500_01375.

Reaction sequence 6 (genes listed for only part of it):
Step 1: D-Gluconic acid <=> 2-Dehydro-3-deoxy-D-gluconate. Reaction R01538 (DU500_05985, DU500_13755), as in step 1 of reaction sequence 5.
Step 2: 2-Dehydro-3-deoxy-D-gluconate <=> D-Glyceraldehyde + Pyruvate. Reaction R08570. No gene is listed for this step.
Step 3: New starting compound: D-Galactonate <=> 2-Dehydro-3-deoxy-D-galactonate. D-Galactonate <=> 2-Dehydro-3-deoxy-D-galactonate + H2O (R03033, EC 4.2.1.140). Catalysed by gluconate/galactonate dehydratase: DU500_05985, DU500_13755.
Step 4: 2-Dehydro-3-deoxy-D-galactonate <=> D-Glyceraldehyde + Pyruvate. Reaction R10616. No gene is listed for this step.
Step 5: D-Glyceraldehyde <=> D-Glycerate. D-Glyceraldehyde + H2O + Oxidized ferredoxin <=> D-Glycerate + H+ + Reduced ferredoxin (R08571, EC 1.2.7.5). Catalysed by aldehyde:ferredoxin oxidoreductase: DU500_04965, DU500_05115, DU500_06465, DU500_10120, DU500_15010.

Reaction sequence 7 (genes listed for only part of it):
Step 1: beta-D-Glucose 6-phosphate <=> D-Glucono-1,5-lactone 6-phosphate. beta-D-Glucose 6-phosphate + NAD+ <=> D-Glucono-1,5-lactone 6-phosphate + NADH + H+ (R10907, EC 1.1.1.388). Catalysed by NAD+ dependent glucose-6-phosphate dehydrogenase: DU500_01935, DU500_06900.
Step 2: D-Glucono-1,5-lactone 6-phosphate <=> 6-Phospho-D-gluconate. Reaction R02035. No gene is listed for this step.
Step 3: 6-Phospho-D-gluconate <=> D-Ribulose 5-phosphate. 6-Phospho-D-gluconate + NADP+ <=> D-Ribulose 5-phosphate + CO2 + NADPH + H+ (R01528, EC 1.1.1.44). Catalysed by 6-phosphogluconate dehydrogenase: gnd (DU500_04380). Alternatively: 6-Phospho-D-gluconate + NAD+ <=> D-Ribulose 5-phosphate + CO2 + NADH + H+ (R10221, EC 1.1.1.343). Catalysed by 6-phosphogluconate dehydrogenase: gnd.

Reaction sequence 8 (genes listed for only part of it):
Step 1: Thiosulfate <=> Tetrathionate. 2 Thiosulfate + Decylubiquinone <=> Tetrathionate + Decylubiquinol (R07177, EC 1.8.5.2). Catalysed by thiosulfate dehydrogenase (quinone) large subunit: DU500_12385. Alternatively: 2 Thiosulfate + 2 Ferricytochrome c <=> Tetrathionate + 2 Ferrocytochrome c (R00029, EC 1.8.2.2). Catalysed by thiosulfate dehydrogenase: DU500_15675.
Step 2: Tetrathionate <=> Sulfur + Thiosulfate + Sulfate. Reaction R13400. No gene is listed for this step.

Further reactions:
* Acetyl-CoA <=> Malonyl-CoA. ATP + Acetyl-CoA + HCO3- <=> ADP + Orthophosphate + Malonyl-CoA (R00742, EC 6.4.1.2). Catalysed by acetyl-CoA/propionyl-CoA/long-chain acyl-CoA carboxylase, biotin carboxylase, biotin carboxyl carrier protein: DU500_11120; acetyl-CoA/propionyl-CoA carboxylase carboxyl transferase subunit: DU500_13465.
* Propanoyl-CoA <=> (S)-Methylmalonyl-CoA. ATP + Propanoyl-CoA + HCO3- <=> ADP + Orthophosphate + (S)-Methylmalonyl-CoA (R01859, EC 6.4.1.3). Catalysed by acetyl-CoA/propionyl-CoA/long-chain acyl-CoA carboxylase, biotin carboxylase, biotin carboxyl carrier protein: DU500_11120; acetyl-CoA/propionyl-CoA carboxylase carboxyl transferase subunit: DU500_13465.
* (S)-Methylmalonyl-CoA <=> (R)-Methylmalonyl-CoA. (R)-Methylmalonyl-CoA <=> (S)-Methylmalonyl-CoA (R02765, EC 5.1.99.1). Catalysed by methylmalonyl-CoA/ethylmalonyl-CoA epimerase: mce (DU500_13745).
* (R)-Methylmalonyl-CoA <=> Succinyl-CoA (R00833, EC 5.4.99.2). Catalysed by methylmalonyl-CoA mutase, N-terminal domain: DU500_13775; methylmalonyl-CoA mutase, C-terminal domain: DU500_09395.
* Acetoacetyl-CoA <=> Acetyl-CoA. 2 Acetyl-CoA <=> CoA + Acetoacetyl-CoA (R00238, EC 2.3.1.9). Catalysed by acetyl-CoA C-acetyltransferase: DU500_01275, DU500_08005, DU500_09415, DU500_10415.
* Catechol <=> 2-Hydroxymuconate semialdehyde. Catechol + Oxygen <=> 2-Hydroxymuconate semialdehyde (R00816, EC 1.13.11.2). Catalysed by catechol 2,3-dioxygenase: DU500_16200.
* 2-Hydroxy-2,4-pentadienoate <=> 4-Hydroxy-2-oxopentanoate. 2-Hydroxy-2,4-pentadienoate + H2O <=> 4-Hydroxy-2-oxopentanoate (R02601, EC 4.2.1.80). Catalysed by 2-keto-4-pentenoate hydratase: DU500_16265.
* 4-Methylcatechol <=> 2-Hydroxy-5-methyl-cis,cis-muconic semialdehyde. 4-Methylcatechol + Oxygen <=> 2-Hydroxy-5-methyl-cis,cis-muconic semialdehyde (R05295, EC 1.13.11.2). Catalysed by catechol 2,3-dioxygenase: DU500_16200.
* (R)-3-Hydroxybutanoyl-CoA <=> Crotonoyl-CoA. (R)-3-Hydroxybutanoyl-CoA <=> Crotonoyl-CoA + H2O (R03027, EC 4.2.1.55). Catalysed by 3-hydroxybutyryl-CoA dehydratase: DU500_10425.
* (2S)-Ethylmalonyl-CoA <=> (2R)-Ethylmalonyl-CoA (R09979, EC 5.1.99.1). Catalysed by methylmalonyl-CoA/ethylmalonyl-CoA epimerase: mce.
* Oxaloacetate + Acetyl-CoA <=> Citrate. Citrate + CoA <=> Acetyl-CoA + H2O + Oxaloacetate (R00351, EC 2.3.3.1, 2.3.3.5). Catalysed by citrate synthase: DU500_06685.
* Isocitrate <=> Oxalosuccinate. Isocitrate + NADP+ <=> Oxalosuccinate + NADPH + H+ (R01899, EC 1.1.1.42). Catalysed by isocitrate dehydrogenase: icd.
* Oxalosuccinate <=> 2-Oxoglutarate. Oxalosuccinate <=> 2-Oxoglutarate + CO2 (R00268, EC 1.1.1.42). Catalysed by isocitrate dehydrogenase: icd.
* 2-Oxoglutarate <=> L-Glutamate. L-Glutamate + NADP+ + H2O <=> 2-Oxoglutarate + Ammonia + NADPH + H+ (R00248, EC 1.4.1.3). Catalysed by glutamate dehydrogenase (NAD(P)+): DU500_12925.
* D-Glyceraldehyde 3-phosphate <=> Glycerone phosphate (R01015, EC 5.3.1.1). Catalysed by triosephosphate isomerase (TIM): tpiA (DU500_09305).
* D-Glyceraldehyde 3-phosphate + Glycerone phosphate <=> D-Fructose 1,6-bisphosphate. D-Fructose 1,6-bisphosphate <=> Glycerone phosphate + D-Glyceraldehyde 3-phosphate (R01068, EC 4.1.2.13). Catalysed by fructose-bisphosphate aldolase, class I: DU500_12945; fructose-bisphosphate aldolase / 2-amino-3,7-dideoxy-D-threo-hept-6-ulosonate synthase: DU500_08665.
* D-Fructose 1,6-bisphosphate <=> D-Fructose 6-phosphate. D-Fructose 1,6-bisphosphate + H2O <=> D-Fructose 6-phosphate + Orthophosphate (R00762, EC 3.1.3.11). Catalysed by fructose-1,6-bisphosphatase I: DU500_12940.
* D-Erythrose 4-phosphate + Glycerone phosphate <=> Sedoheptulose 1,7-bisphosphate. Sedoheptulose 1,7-bisphosphate <=> Glycerone phosphate + D-Erythrose 4-phosphate (R01829, EC 4.1.2.13). Catalysed by fructose-bisphosphate aldolase, class I: DU500_12945.
* D-Ribose 5-phosphate <=> D-Ribulose 5-phosphate (R01056, EC 5.3.1.6). Catalysed by ribose 5-phosphate isomerase A: DU500_02760.
* Glutaryl-CoA <=> Crotonoyl-CoA. Glutaryl-CoA + Electron-transferring flavoprotein <=> Crotonoyl-CoA + Reduced electron-transferring flavoprotein + CO2 (R02488, EC 1.3.8.6). Catalysed by glutaryl-CoA dehydrogenase: DU500_02120.
* D-Fructose 6-phosphate <=> alpha-D-Glucose 6-phosphate. alpha-D-Glucose 6-phosphate <=> D-Fructose 6-phosphate (R13199, EC 5.3.1.9). Catalysed by glucose-6-phosphate isomerase: DU500_05680.
* alpha-D-Glucose 6-phosphate <=> beta-D-Glucose 6-phosphate (R02739, EC 5.3.1.9). Catalysed by glucose-6-phosphate isomerase: DU500_05680.
* (3S)-3-Hydroxyadipyl-CoA <=> 3-Oxoadipyl-CoA. (3S)-3-Hydroxyadipyl-CoA + NAD+ <=> 3-Oxoadipyl-CoA + NADH + H+ (R06941, EC 1.1.1.157). Catalysed by 3-hydroxybutyryl-CoA dehydrogenase: DU500_02340, DU500_06960, DU500_12960.
* 5-Formyl-5,6,7,8-tetrahydromethanopterin <=> 5,10-Methenyltetrahydromethanopterin. 5,10-Methenyltetrahydromethanopterin + H2O <=> 5-Formyl-5,6,7,8-tetrahydromethanopterin + H+ (R03464, EC 3.5.4.27). Catalysed by methenyltetrahydromethanopterin cyclohydrolase: DU500_05400.
* 5,10-Methylenetetrahydromethanopterin <=> 5-Methyl-5,6,7,8-tetrahydromethanopterin. 5,10-Methylenetetrahydromethanopterin + Reduced coenzyme F420 <=> 5-Methyl-5,6,7,8-tetrahydromethanopterin + Coenzyme F420 (R04464, EC 1.5.98.2). Catalysed by 5,10-methylenetetrahydromethanopterin reductase: DU500_04145.
* Coenzyme M 7-mercaptoheptanoylthreonine-phosphate heterodisulfide <=> Coenzyme B + Coenzyme M. Coenzyme B + Coenzyme M + 2 Reduced ferredoxin + 2 CO2 + 2 H+ <=> Coenzyme M 7-mercaptoheptanoylthreonine-phosphate heterodisulfide + 2 Oxidized ferredoxin + 2 Formate (R11944, EC 1.8.98.6). Catalysed by formate dehydrogenase (coenzyme F420) alpha subunit: DU500_00415, DU500_03330.
* Acetate <=> Acetyl-CoA. ATP + Acetate + CoA <=> AMP + Diphosphate + Acetyl-CoA (R00235, EC 6.2.1.1). Catalysed by acetyl-CoA synthetase: acs (DU500_09845), DU500_11480.
* Formate + Tetrahydrofolate <=> 10-Formyltetrahydrofolate. Tetrahydrofolate + Formate + ATP <=> ADP + Orthophosphate + 10-Formyltetrahydrofolate (R00943, EC 6.3.4.3). Catalysed by formate--tetrahydrofolate ligase: DU500_03020.
* 10-Formyltetrahydrofolate <=> 5,10-Methenyltetrahydrofolate. 5,10-Methenyltetrahydrofolate + H2O <=> 10-Formyltetrahydrofolate + H+ (R01655, EC 3.5.4.9). Catalysed by methylenetetrahydrofolate dehydrogenase (NADP+) / methenyltetrahydrofolate cyclohydrolase: DU500_13700, DU500_15990.
* 5,10-Methenyltetrahydrofolate <=> 5,10-Methylenetetrahydrofolate. 5,10-Methylenetetrahydrofolate + NADP+ <=> 5,10-Methenyltetrahydrofolate + NADPH (R01220, EC 1.5.1.5). Catalysed by methylenetetrahydrofolate dehydrogenase (NADP+) / methenyltetrahydrofolate cyclohydrolase: DU500_13700, DU500_15990.
* 5,10-Methylenetetrahydrofolate <=> 5-Methyltetrahydrofolate. 5-Methyltetrahydrofolate + NAD+ <=> 5,10-Methylenetetrahydrofolate + NADH + H+ (R07168, EC 1.5.1.54). Catalysed by methylenetetrahydrofolate reductase (NADH): DU500_00325.
* (2R)-3-Sulfolactate <=> 3-Sulfopyruvate. (2R)-3-Sulfolactate + NAD+ <=> 3-Sulfopyruvate + NADH + H+ (R07136, EC 1.1.1.37). Catalysed by malate dehydrogenase: DU500_02885.
* L-Aspartate <=> 4-Phospho-L-aspartate. ATP + L-Aspartate <=> ADP + 4-Phospho-L-aspartate (R00480, EC 2.7.2.4). Catalysed by aspartate kinase: DU500_03325.
* 4-Phospho-L-aspartate <=> L-Aspartate 4-semialdehyde. L-Aspartate 4-semialdehyde + Orthophosphate + NADP+ <=> 4-Phospho-L-aspartate + NADPH + H+ (R02291, EC 1.2.1.11). Catalysed by aspartate-semialdehyde dehydrogenase: asd (DU500_11115).
* D-Altronate <=> 2-Dehydro-3-deoxy-D-gluconate. D-Altronate <=> 2-Dehydro-3-deoxy-D-gluconate + H2O (R01540, EC 4.2.1.7). Catalysed by altronate dehydratase small subunit: DU500_05330; altronate dehydratase large subunit: DU500_05325, DU500_05335.
* 3-Oxopropanoate <=> Acetyl-CoA. 3-Oxopropanoate + CoA + NAD+ <=> Acetyl-CoA + CO2 + NADH + H+ (R00705, EC 1.2.1.18, 1.2.1.27). Catalysed by malonate-semialdehyde dehydrogenase (acetylating) / methylmalonate-semialdehyde dehydrogenase: mmsA (DU500_07940).
* 3-Oxopropanoate <=> Acetyl-CoA. 3-Oxopropanoate + CoA + NADP+ <=> Acetyl-CoA + CO2 + NADPH + H+ (R00706, EC 1.2.1.18). Catalysed by malonate-semialdehyde dehydrogenase (acetylating) / methylmalonate-semialdehyde dehydrogenase: mmsA.
* (S)-Malate <=> Pyruvate + CO2. (S)-Malate + NADP+ <=> Pyruvate + CO2 + NADPH + H+ (R00216, EC 1.1.1.40). Catalysed by malate dehydrogenase (oxaloacetate-decarboxylating)(NADP+): DU500_14285, DU500_16320.
* 3'-Phosphoadenylyl sulfate <=> Sulfite. Thioredoxin + 3'-Phosphoadenylyl sulfate <=> Thioredoxin disulfide + Sulfite + Adenosine 3',5'-bisphosphate (R02021, EC 1.8.4.8). Catalysed by phosphoadenosine phosphosulfate reductase: DU500_11805.
* Nitrite <=> Nitric oxide. Nitric oxide + H2O + Ferricytochrome c <=> Nitrite + Ferrocytochrome c + H+ (R00783, EC 1.7.2.1). Catalysed by nitrite reductase (NO-forming): nirK (DU500_14215).

The pathway described above: Microbial metabolism in diverse environments - Haloplanus rubicundus CBA1113
KEGG pathway haj01120
Class: Pathway map
